E. coli iJR904 (bioasp/meneco-pp): Oxidative Phosphorylation
Organism: an organism or community that the file does not name
50 reactions.
The model file names no subsystems; reactions are grouped by the subsystem or pathway that their identifiers have in BiGG, VMH, KEGG or MetaCyc, so a group may be only a fragment of its pathway.

1. ATP synthase (four protons for one ATP) (periplasm) (ATPS4rpp), EC 3.6.3.14
   ADP C10H12N5O10P2 [cytosol] + 4 H+ [periplasm] + Phosphate [cytosol] ⇌ ATP C10H12N5O13P3 [cytosol] + 3 H+ [cytosol] + H2O [cytosol]

2. Gamma-butyrobetainyl-CoA: carnitine CoA transferase (CRNBTCT), EC 2.8.3.21
   Gamma-butyrobetainyl-CoA + L-Carnitine ⇌ Gamma-butyrobetaine + L-Carnitinyl-CoA  (cytosol)

3. Carnitine-CoA racemase (CRNCAR), EC 5.1.1
   L-Carnitinyl-CoA ⇌ D-carnitinyl-CoA  (cytosol)

4. Crotonobetainyl-CoA: carnitine CoA transferase (CRNCBCT), EC 2.8.3.21
   L-Carnitine + Crotonobetainyl-CoA ⇌ Crotonobetaine + L-Carnitinyl-CoA  (cytosol)

5. Carnityl-CoA dehydratse (CRNCDH), EC 4.2.1.149
   L-Carnitinyl-CoA ⇌ H2O + Crotonobetainyl-CoA  (cytosol)

6. Crotonobetaine-CoA Ligase (CTBTCAL2)
   ATP C10H12N5O13P3 + CoA + Crotonobetaine → ADP C10H12N5O10P2 + Phosphate + Crotonobetainyl-CoA  (cytosol)

7. Carnitine-CoA Ligase (CRNCAL2)
   ATP C10H12N5O13P3 + CoA + L-Carnitine → ADP C10H12N5O10P2 + L-Carnitinyl-CoA + Phosphate  (cytosol)

8. D-Carnitine-CoA Ligase (CRNDCAL2)
   ATP C10H12N5O13P3 + CoA + crn-D → ADP C10H12N5O10P2 + Phosphate + D-carnitinyl-CoA  (cytosol)

9. Cytochrome oxidase bd (ubiquinol-8: 2 protons) (periplasm) (CYTBDpp)
   2 H+ [cytosol] + 0.5 O2 [cytosol] + Ubiquinol-8 [cytosol] → H2O [cytosol] + Ubiquinone-8 [cytosol] + 2 H+ [periplasm]

10. Cytochrome oxidase bo3 (ubiquinol-8: 4 protons) (periplasm) (CYTBO3_4pp)
   4 H+ [cytosol] + 0.5 O2 [cytosol] + Ubiquinol-8 [cytosol] → H2O [cytosol] + Ubiquinone-8 [cytosol] + 4 H+ [periplasm]

11. Formate dehydrogenase (quinone-8) (periplasm) (FDH4pp)
   Formate [periplasm] + 2 H+ [cytosol] + Ubiquinone-8 [cytosol] → CO2 [cytosol] + Ubiquinol-8 [cytosol] + H+ [periplasm]

12. Glycerol-3-phosphate dehydrogenase (ubiquinone-8) (G3PD5)
   Glycerol 3-phosphate + Ubiquinone-8 → Dihydroxyacetone phosphate + Ubiquinol-8  (cytosol)

13. Glucose dehydrogenase (ubiquinone-8 as acceptor) (periplasm) (GLCDpp)
   glc-D [periplasm] + H2O [periplasm] + Ubiquinone-8 [cytosol] → D-Gluconate [periplasm] + Ubiquinol-8 [cytosol] + H+ [periplasm]

14. Hydrogenase (ubiquinone-8: 2 protons) (periplasm) (HYD1pp)
   Hydrogen [cytosol] + 2 H+ [cytosol] + Ubiquinone-8 [cytosol] → Ubiquinol-8 [cytosol] + 2 H+ [periplasm]

15. D-lactate dehydrogenase (LDH_D2)
   lac-D + Ubiquinone-8 → Pyruvate + Ubiquinol-8  (cytosol)

16. Pyruvate oxidase (POX)
   H2O + Pyruvate + Ubiquinone-8 → CO2 + Acetate + Ubiquinol-8  (cytosol)

17. L-Lactate dehydrogenase (ubiquinone) (L_LACD2), EC 1.1.2.3
   lac-L + Ubiquinone-8 → Pyruvate + Ubiquinol-8  (cytosol)

18. NADH dehydrogenase (ubiquinone-8 & 3 protons) (periplasm) (NADH16pp), EC 1.6.5.3
   4 H+ [cytosol] + NADH [cytosol] + Ubiquinone-8 [cytosol] → NAD+ [cytosol] + Ubiquinol-8 [cytosol] + 3 H+ [periplasm]

19. NADH dehydrogenase (ubiquinone-8 ) (NADH5)
   H+ + NADH + Ubiquinone-8 → NAD+ + Ubiquinol-8  (cytosol)

20. NADPH Quinone Reductase (Ubiquinone-8) (NADPHQR2)
   H+ + NADPH + Ubiquinone-8 → NADP+ + Ubiquinol-8  (cytosol)

21. NAD transhydrogenase (NADTRHD), EC 1.6.1.1, 1.6.1.2, 1.6.1.3
   NAD+ + NADPH → NADP+ + NADH  (cytosol)

22. Nitrate reductase (Ubiquinol-8) (periplasm) (NO3R1pp)
   2 H+ [cytosol] + Nitrate [cytosol] + Ubiquinol-8 [cytosol] → Nitrite [cytosol] + H2O [cytosol] + Ubiquinone-8 [cytosol] + 2 H+ [periplasm]

23. Nitrite Reductase (NADH) (NTRIR2x), EC 1.7.1.15, 1.7.1.4
   5 H+ + 3 NADH + Nitrite → 2 H2O + Ammonium + 3 NAD+  (cytosol)

24. Quinol monooxygenase (Ubiquinol-8) (QMO2)
   2 O2 + Ubiquinol-8 → 2 H+ + 2 Superoxide anion + Ubiquinone-8  (cytosol)

25. Succinate dehydrogenase (irreversible) (SUCDi)
   Ubiquinone-8 + Succinate → Fumarate + Ubiquinol-8  (cytosol)

26. NAD(P) transhydrogenase (periplasm) (THD2pp), EC 1.6.1.1
   2 H+ [periplasm] + NADH [cytosol] + NADP+ [cytosol] → 2 H+ [cytosol] + NADPH [cytosol] + NAD+ [cytosol]

27. Thioredoxin reductase (NADPH) (TRDR), EC 1.6.4.5, 1.8.1.9
   H+ + NADPH + Oxidized thioredoxin → NADP+ + Reduced thioredoxin  (cytosol)

28. Cytochrome oxidase bd (menaquinol-8: 2 protons) (periplasm) (CYTBD2pp)
   2 H+ [cytosol] + Menaquinol 8 [cytosol] + 0.5 O2 [cytosol] → Menaquinone 8 [cytosol] + H2O [cytosol] + 2 H+ [periplasm]

29. Formate Dehydrogenase (menaquinone-8) (periplasm) (FDH5pp)
   Formate [periplasm] + 2 H+ [cytosol] + Menaquinone 8 [cytosol] → CO2 [cytosol] + Menaquinol 8 [cytosol] + H+ [periplasm]

30. Dimethyl sulfoxide reductase (Menaquinol 8) (DMSOR1)
   Dimethyl sulfoxide + Menaquinol 8 → Dimethyl sulfide + Menaquinone 8 + H2O  (cytosol)

31. Glycerol-3-phosphate dehydrogenase (menaquinone-8) (G3PD6)
   Glycerol 3-phosphate + Menaquinone 8 → Menaquinol 8 + Dihydroxyacetone phosphate  (cytosol)

32. Dimethyl sulfoxide reductase (Menaquinol 8) (periplasm) (DMSOR1pp)
   Dimethyl sulfoxide [periplasm] + Menaquinol 8 [cytosol] → Dimethyl sulfide [periplasm] + Menaquinone 8 [cytosol] + H2O [periplasm]

33. Hydrogenase (menaquinone8: 2 protons) (periplasm) (HYD2pp)
   Hydrogen [cytosol] + 2 H+ [cytosol] + Menaquinone 8 [cytosol] → Menaquinol 8 [cytosol] + 2 H+ [periplasm]

34. Nitrate reductase (Menaquinol-8) (periplasm) (NO3R2pp)
   2 H+ [cytosol] + Menaquinol 8 [cytosol] + Nitrate [cytosol] → Nitrite [cytosol] + Menaquinone 8 [cytosol] + H2O [cytosol] + 2 H+ [periplasm]

35. L-Lactate dehydrogenase (menaquinone) (L_LACD3), EC 1.1.2.3
   lac-L + Menaquinone 8 → Pyruvate + Menaquinol 8  (cytosol)

36. Quinol monooxygenase (menaquinol 8) (QMO3)
   Menaquinol 8 + 2 O2 → 2 H+ + Menaquinone 8 + 2 Superoxide anion  (cytosol)

37. NADH dehydrogenase (menaquinone-8 & 0 protons) (NADH10)
   H+ + Menaquinone 8 + NADH → Menaquinol 8 + NAD+  (cytosol)

38. Trimethylamine N-oxide reductase (menaquinol 8) (TMAOR1)
   H+ + Menaquinol 8 + Trimethylamine N-oxide → Menaquinone 8 + H2O + Trimethylamine  (cytosol)

39. NADH dehydrogenase (menaquinone-8 & 3 protons) (periplasm) (NADH17pp), EC 1.6.5.3
   4 H+ [cytosol] + Menaquinone 8 [cytosol] + NADH [cytosol] → Menaquinol 8 [cytosol] + NAD+ [cytosol] + 3 H+ [periplasm]

40. Trimethylamine N-oxide reductase (menaquinol 8) (periplasm) (TMAOR1pp)
   H+ [periplasm] + Menaquinol 8 [cytosol] + Trimethylamine N-oxide [periplasm] → Menaquinone 8 [cytosol] + Trimethylamine [periplasm] + H2O [periplasm]

41. NADPH Quinone Reductase (Menaquinone-8) (NADPHQR3)
   H+ + Menaquinone 8 + NADPH → NADP+ + Menaquinol 8  (cytosol)

42. Dimethyl sulfoxide reductase (Demethylmenaquinol 8) (DMSOR2)
   2-Demethylmenaquinol 8 + Dimethyl sulfoxide → Dimethyl sulfide + H2O + 2-Demethylmenaquinone 8  (cytosol)

43. Glycerol-3-phosphate dehydrogenase (demethylmenaquinone-8) (G3PD7), EC 1.1.99.5
   2-Demethylmenaquinone 8 + Glycerol 3-phosphate → 2-Demethylmenaquinol 8 + Dihydroxyacetone phosphate  (cytosol)

44. Dimethyl sulfoxide reductase (Demethylmenaquinol 8) (periplasm) (DMSOR2pp)
   2-Demethylmenaquinol 8 [cytosol] + Dimethyl sulfoxide [periplasm] → Dimethyl sulfide [periplasm] + 2-Demethylmenaquinone 8 [cytosol] + H2O [periplasm]

45. Hydrogenase (Demethylmenaquinone-8: 2 protons) (periplasm) (HYD3pp), EC 1.18.99.1
   2-Demethylmenaquinone 8 [cytosol] + Hydrogen [cytosol] + 2 H+ [cytosol] → 2-Demethylmenaquinol 8 [cytosol] + 2 H+ [periplasm]

46. Trimethylamine N-oxide reductase (demethylmenaquinol 8) (TMAOR2)
   2-Demethylmenaquinol 8 + H+ + Trimethylamine N-oxide → H2O + Trimethylamine + 2-Demethylmenaquinone 8  (cytosol)

47. NADH dehydrogenase (demethylmenaquinone-8 & 3 protons) (periplasm) (NADH18pp), EC 1.6.5.3
   2-Demethylmenaquinone 8 [cytosol] + 4 H+ [cytosol] + NADH [cytosol] → 2-Demethylmenaquinol 8 [cytosol] + NAD+ [cytosol] + 3 H+ [periplasm]

48. Trimethylamine N-oxide reductase (demethylmenaquinol 8) (periplasm) (TMAOR2pp)
   2-Demethylmenaquinol 8 [cytosol] + H+ [periplasm] + Trimethylamine N-oxide [periplasm] → Trimethylamine [periplasm] + 2-Demethylmenaquinone 8 [cytosol] + H2O [periplasm]

49. NADH dehydrogenase (demethylmenaquinone-8 & 0 protons) (NADH9)
   2-Demethylmenaquinone 8 + H+ + NADH → 2-Demethylmenaquinol 8 + NAD+  (cytosol)

50. NADPH Quinone Reductase (2-Demethylmenaquinone-8) (NADPHQR4)
   2-Demethylmenaquinone 8 + H+ + NADPH → 2-Demethylmenaquinol 8 + NADP+  (cytosol)